One subsystem of AGORA2 Lachnospiraceae bacterium 1 1 57FAA, a genome-scale metabolic model of Lachnospiraceae bacterium 1 1 57FAA, version 2.01: 5 reactions and 8 genes.
Reactions are grouped by the subsystem they have in other AGORA2 strains.

reaction | equation | compartment | EC | gene rule | PMID
b-galactosidase | H2O + Lactose => D-Galactose + D-glucose | cytoplasm | 3.2.1.23 | HMPREF0990_RS07600 or HMPREF0990_RS11950 or HMPREF0990_RS02125 or HMPREF0990_RS02545 | -
Galactokinase | ATP + D-Galactose => ADP + D-galactopyranose 1-phosphate + H+ | cytoplasm | 2.7.1.6 | HMPREF0990_RS00565 | -
Galactose-1-Phosphate Uridylyltransferase | D-galactopyranose 1-phosphate + H+ + UTP <=> Diphosphate + UDP-D-galactose(2-) | cytoplasm | 2.7.7.10, 2.7.7.64 | HMPREF0990_RS00735 | -
UDPglucose 4-Epimerase | UDPglucose <=> UDP-D-galactose(2-) | cytoplasm | 5.1.3.2 | HMPREF0990_RS00835 | -
Tagatose-bisphosphate aldolase | D-Tagatose 1,6-biphosphate <=> Dihydroxyacetone phosphate + Glyceraldehyde 3-phosphate | cytoplasm | 4.1.2.40 | HMPREF0990_RS01200 | -

Subsystem: Galactose metabolism